# Novobiocin biosynthesis - Aquimarina sp. TRL1
KEGG pathway aqr00401
Organism: Aquimarina sp. TRL1 (Prokaryotes > Bacteria > Bacteroidota > Aquimarina)
Projected from a reference pathway through KEGG orthologs, so not all of it need apply to this organism.
Only part of this genome's gene assignments is listed here.
Class: Metabolism > Biosynthesis of other secondary metabolites

[Reactions]
  L-Tyrosine <=> 3-(4-Hydroxyphenyl)pyruvate. L-Tyrosine + 2-Oxoglutarate <=> 3-(4-Hydroxyphenyl)pyruvate + L-Glutamate (R00734, EC 2.6.1.1, 2.6.1.9). Catalysed by aspartate aminotransferase: HN014_11160, HN014_11625; histidinol-phosphate aminotransferase: hisC (HN014_16870).
